Carbohydrates and related molecules in Achromobacter xylosoxidans NCTC10807
Subsystem of EMBL GEMs Achromobacter xylosoxidans NCTC10807, a genome-scale metabolic model of Achromobacter xylosoxidans NCTC10807. It holds 8 reactions and 5 genes.
The model file names no subsystems; reactions are grouped by the subsystem or pathway that their identifiers have in BiGG, VMH, KEGG or MetaCyc, so a group may be only a fragment of its pathway.

- H2O + NAD+ + Propanal -> 2 H+ + NADH + Propionate (n-C3:0) in the cytosol. Aldehyde dehydrogenase  propanal  NAD, encoded by WP_024070504.1.
- H2O + NAD+ + Aminoacetaldehyde -> Glycine + H+ + NADH in the cytosol. Aldehyde dehydrogenase  aminoacetaldehyde  NAD, encoded by WP_024070504.1.
- H2O + NAD+ + Hexanal -> 2 H+ + Hexanoate (n-C6:0) + NADH in the cytosol. Aldehyde dehydrogenase  hexanal  NAD (EC 1.2.1.3, 1.2.1.36, 1.2.1.48), encoded by WP_024070504.1.
- H2O + Formamide -> Formate + Ammonium in the cytosol. FORAMD (EC 3.5.1.49), encoded by WP_024069875.1.
- D Galactarate -> H2O + 5 Dehydro 4 deoxy D glucarate in the cytosol. Galactarate dehydratase (EC 4.2.1.42), encoded by WP_024068901.1.
- 5 Dehydro 4 deoxy D glucarate -> Pyruvate + 2 Hydroxy 3 oxopropanoate in the cytosol. 5 dehydro 4 deoxyglucarate aldolase (EC 4.1.2.20), no gene assigned.
- (R)-Glycerate + NAD+ <-> H+ + NADH + 2 Hydroxy 3 oxopropanoate in the cytosol. 2 hydroxy 3 oxopropionate reductase  NAD (EC 1.1.1, 1.1.1.60), encoded by I6I48_RS08390 [WP_006388752_1].
- 2 Glyoxylate + H+ -> CO2 + 2 Hydroxy 3 oxopropanoate in the cytosol. Glyoxalate carboligase (EC 4.1.1.47), encoded by WP_024070329.1.

Genes: WP_024070504.1, WP_024069875.1, WP_024068901.1, WP_024070329.1, I6I48_RS08390